Alternate Carbon and Nitrogen source, Dipeptide Metabolism in an organism or community that the file does not name
Subsystem of LF_bin_27_pep (JianfengLiu1/Biohydrogen_GEMs_iMeta), a genome-scale metabolic model of an organism or community that the file does not name. It holds 5 reactions and 1 gene.
The model file names no subsystems; reactions are grouped by the subsystem or pathway that their identifiers have in BiGG, VMH, KEGG or MetaCyc, so a group may be only a fragment of its pathway.

1. Beta Alaninamide amidohydrolase (BALAMDAH)
   Beta Alaninamide + H2O -> Beta-Alanine + Ammonium  (cytosol)
   Genes: LF_bin_27_GM000429

2. Beta alanine L alanine dipeptidase (DALAALAD)
   Beta alanylL alanine + H2O -> D-Alanine + L-Alanine  (cytosol)
   Genes: LF_bin_27_GM000429

3. Beta alanine beta alanine dipeptidase (DALADALAD)
   Beta alanyl beta alanine + H2O -> 2 D-Alanine  (cytosol)
   Genes: LF_bin_27_GM000429

4. Beta alanine L glycine dipeptidase (DALAGLYD)
   Beta alanylL glycine + H2O -> D-Alanine + Glycine  (cytosol)
   Genes: LF_bin_27_GM000429

5. Beta alanine L leucine dipeptidase (DALALEUD)
   Beta alanylL leucine + H2O -> D-Alanine + L-Leucine  (cytosol)
   Genes: LF_bin_27_GM000429